D-Glutamine and D-glutamate metabolism in Gardnerella vaginalis AMD
Subsystem of 682147.3 (emmamglass/Gardnerella_Pangenome), a genome-scale metabolic model of Gardnerella vaginalis AMD. It holds 3 reactions and 3 genes.
The model file names no subsystems; reactions are grouped by the subsystem or pathway that their identifiers have in BiGG, VMH, KEGG or MetaCyc, so a group may be only a fragment of its pathway.
The model names genes by KEGG entries, such as gva:HMPREF0424_0440. These are probably homologs, not this organism's own genes.

- L-Glutamate <-> D-Glutamate in the cytosol. Glutamate Racemase (EC 5.1.1.3), encoded by gva:HMPREF0424_0440.
- UDP-N-acetylmuramoyl-L-alanine + ATP + D-Glutamate -> UDP-N-acetylmuramoyl-L-alanyl-D-glutamate + ADP + Phosphate + H+ in the cytosol. UDP-N-acetylmuramoyl-L-alanine:D-glutamate ligase(ADP-forming) (EC 6.3.2.9), encoded by gva:HMPREF0424_1103.
- ATP + L-Alanine + UDP-MurNAc -> ADP + Phosphate + H+ + UDP-N-acetylmuramoyl-L-alanine in the cytosol. UDP-N-acetylmuramate:L-alanine ligase (ADP-forming) (EC 6.3.2.8), encoded by gva:HMPREF0424_1100.